Alternate Carbon and Nitrogen source, Amines and Polyamines Metabolism in an organism or community that the file does not name
Subsystem of SRR9220141.asm1 (Gibbons-Lab/2021_microbiome_course_data), a genome-scale metabolic model of an organism or community that the file does not name. It holds 6 reactions and 2 genes.
The model file names no subsystems; reactions are grouped by the subsystem or pathway that their identifiers have in BiGG, VMH, KEGG or MetaCyc, so a group may be only a fragment of its pathway.

- Betaine aldehyde + H2O + Nicotinamide adenine dinucleotide phosphate -> Glycine betaine + 2 H+ + Nicotinamide adenine dinucleotide phosphate - reduced in the cytosol. Betaine-aldehyde dehydrogenase (EC 1.2.1.8), encoded by k141_163_20.
- Choline sulfate + H2O -> Choline + H+ + Sulfate in the cytosol. CHOLINE-SULFATASE-RXN (EC 3.1.6.6), no gene assigned.
- L-Carnitine + Nicotinamide adenine dinucleotide -> 3 dehydrocarnitine + H+ + Nicotinamide adenine dinucleotide - reduced in the cytosol. Carnitine 3 dehydrogenase, no gene assigned.
- 3 dehydrocarnitine + Succinyl-CoA -> 3 dehydrocarnitine coenzyme A + Succinate in the cytosol. 3 oxoacid CoA transferase  Succinyl CoA dehydrocarnitine, no gene assigned.
- Coenzyme A + 3 dehydrocarnitine coenzyme A <-> Acetyl-CoA + Glycine betaine coenzyme A in the cytosol. Glycine betaine CoA C acetyltransferase, encoded by k141_42_120.
- Glycine betaine coenzyme A + H2O -> Coenzyme A + Glycine betaine + H+ in the cytosol. Glycine betaine CoA thioesterase, no gene assigned.